One subsystem of 262727.7 (emmamglass/PATHGENN), a genome-scale metabolic model of Haemophilus influenzae R2846: 6 reactions and 7 genes.
The model file names no subsystems; reactions are grouped by the subsystem or pathway that their identifiers have in BiGG, VMH, KEGG or MetaCyc, so a group may be only a fragment of its pathway.
The model names genes by KEGG entries, such as hie:R2846_1515. These are probably homologs, not this organism's own genes.

1. GALU, EC 2.7.7.9
   UTP + Glucose-1-phosphate ⇌ PPi + UDP-glucose  (cytosol)
   Genes: hie:R2846_1515

2. D-mannonate hydro-lyase, EC 4.2.1.8
   D-Mannonate → H2O + 2-keto-3-deoxygluconate  (cytosol)
   Genes: hit:NTHI0065

3. 2-Dehydro-3-deoxy-D-gluconate:NAD+ 5-oxidoreductase, EC 1.1.1.125, 1.1.1.127
   2-keto-3-deoxygluconate + NAD ⇌ 2,5-Diketo-3-deoxy-D-gluconate + NADH + H+  (cytosol)
   Genes: swa:A284_11480

4. 2,3-cis-polyol(DPN) dehydrogenase (C3-5), EC 1.1.1.9
   Xylitol + NAD ⇌ NADH + H+ + D-Lyxulose  (cytosol)
   Genes: lpav:PLANPX_5449

5. Xylulokinase, EC 2.7.1.17
   D-Lyxulose + ATP ⇌ D-Xylulose5-phosphate + ADP + H+  (cytosol)
   Genes: hit:NTHI1277 or tep:TepRe1_2052

6. D-xylose aldose-ketose-isomerase, EC 5.3.1.5
   alpha-D-Xylose ⇌ D-Lyxulose  (cytosol)
   Genes: hit:NTHI1276

Genes: hie:R2846_1515, swa:A284_11480, hit:NTHI0065, hit:NTHI1277, tep:TepRe1_2052, lpav:PLANPX_5449, hit:NTHI1276

Subsystem: Pentose and glucuronate interconversions